Carbohydrate Metabolism in an organism or community that the file does not name
Subsystem of ML_bin_33_pep (JianfengLiu1/Biohydrogen_GEMs_iMeta), a genome-scale metabolic model of an organism or community that the file does not name. It holds 3 reactions and 3 genes.
The model file names no subsystems; reactions are grouped by the subsystem or pathway that their identifiers have in BiGG, VMH, KEGG or MetaCyc, so a group may be only a fragment of its pathway.

1. Acetolactate decarboxylase (ACLDC), EC 4.1.1.5
   (S)-2-Acetolactate + H+ => R Acetoin + CO2  (cytosol)
   Genes: ML_bin_33_GM000668

2. Aldose 1-epimerase (GalMr), EC 5.1.3.3
   Alpha D-glucose <=> D-Glucose  (cytosol)
   Genes: ML_bin_33_GM001201

3. Hexokinase (D-fructose:ATP) (HEX7_1)
   ATP + D-Fructose => ADP + D-Fructose 6-phosphate + H+  (cytosol)
   Genes: ML_bin_33_GM002076